Cardiolipin Biosynthesis CL(22:6(4Z,7Z,10Z,13Z,16Z,19Z)/22:5(4Z,7Z,10Z,13Z,16Z)/18:0/14:0) (SMP0341197)

Organism: Mus musculus
Category: Metabolite Pathway / Metabolic

Description
Cardiolipin (CL) is an important component of the inner mitochondrial membrane where it constitutes about 20% of the total lipid composition. It is essential for the optimal function of numerous enzymes that are involved in mitochondrial energy metabolism (Wikipedia). Cardiolipin biosynthesis occurs mainly in the mitochondria, but there also exists an alternative synthesis route for CDP-diacylglycerol that takes place in the endoplasmic reticulum. This second route may supplement this pathway. All membrane-localized enzymes are coloured dark green in the image. First, dihydroxyacetone phosphate (or glycerone phosphate) from glycolysis is used by the cytosolic enzyme glycerol-3-phosphate dehydrogenase [NAD(+)] to synthesize sn-glycerol 3-phosphate. Second, the mitochondrial outer membrane enzyme glycerol-3-phosphate acyltransferase esterifies an acyl-group to the sn-1 position of sn-glycerol 3-phosphate to form 1-acyl-sn-glycerol 3-phosphate (lysophosphatidic acid or LPA). Third, the enzyme 1-acyl-sn-glycerol-3-phosphate acyltransferase converts LPA into phosphatidic acid (PA or 1,2-diacyl-sn-glycerol 3-phosphate) by esterifying an acyl-group to the sn-2 position of the glycerol backbone. PA is then transferred to the inner mitochondrial membrane to continue cardiolipin synthesis. Fourth, magnesium-dependent phosphatidate cytidylyltransferase catalyzes the conversion of PA into CDP-diacylglycerol. Fifth, CDP-diacylglycerol--glycerol-3-phosphate 3-phosphatidyltransferase synthesizes phosphatidylglycerophosphate (PGP). Sixth, phosphatidylglycerophosphatase and protein-tyrosine phosphatase dephosphorylates PGP to form phosphatidylglycerol (PG). Last, cardiolipin synthase catalyzes the synthesis of cardiolipin by transferring a phosphatidyl group from a second CDP-diacylglycerol to PG. It requires a divalent metal cation cofactor.

References
PMID 3027100, PMID 3755721, PMID 3015943, PMID 1721057, PMID 16682971, PMID 16141072